# Microbial metabolism in diverse environments - Pseudomonas protegens Pf-5 (part 1 of 3)
KEGG pathway pfl01120
Organism: Pseudomonas protegens Pf-5 (Prokaryotes > Bacteria > other Gammaproteobacteria > Pseudomonas)
The steps and any description are KEGG's general ones. This genome's genes are matched to them by orthology.
Class: Pathway map

Pentose phosphate pathway (Pentose phosphate cycle) (module M00004, complete in this genome)
Step 1: beta-D-Glucose 6-phosphate <=> D-Glucono-1,5-lactone 6-phosphate. beta-D-Glucose 6-phosphate + NADP+ <=> D-Glucono-1,5-lactone 6-phosphate + NADPH + H+ (R02736, EC 1.1.1.363, 1.1.1.49). Catalysed by glucose-6-phosphate 1-dehydrogenase: zwf_1 (PFL_3143), zwf_2 (PFL_4610). Alternatively: beta-D-Glucose 6-phosphate + NAD+ <=> D-Glucono-1,5-lactone 6-phosphate + NADH + H+ (R10907, EC 1.1.1.363). Catalysed by glucose-6-phosphate 1-dehydrogenase: zwf_1, zwf_2.
Step 2: D-Glucono-1,5-lactone 6-phosphate <=> 6-Phospho-D-gluconate. D-Glucono-1,5-lactone 6-phosphate + H2O <=> 6-Phospho-D-gluconate (R02035, EC 3.1.1.31). Catalysed by 6-phosphogluconolactonase: pgl (PFL_4609); 6-phosphogluconolactonase: PFL_3276.
Step 3: 6-Phospho-D-gluconate <=> D-Ribulose 5-phosphate. 6-Phospho-D-gluconate + NADP+ <=> D-Ribulose 5-phosphate + CO2 + NADPH + H+ (R01528, EC 1.1.1.44). Catalysed by 6-phosphogluconate dehydrogenase: gnd (PFL_3144). Alternatively: 6-Phospho-D-gluconate + NAD+ <=> D-Ribulose 5-phosphate + CO2 + NADH + H+ (R10221, EC 1.1.1.343). Catalysed by 6-phosphogluconate dehydrogenase: gnd.
Step 4: D-Ribulose 5-phosphate <=> D-Xylulose 5-phosphate (R01529, EC 5.1.3.1). Catalysed by ribulose-phosphate 3-epimerase: rpe (PFL_5631).
Step 5: From the product of step 3: D-Ribulose 5-phosphate <=> D-Ribose 5-phosphate. D-Ribose 5-phosphate <=> D-Ribulose 5-phosphate (R01056, EC 5.3.1.6). Catalysed by ribose 5-phosphate isomerase A: rpiA (PFL_5906).
Step 6: D-Ribose 5-phosphate + D-Xylulose 5-phosphate <=> Sedoheptulose 7-phosphate + D-Glyceraldehyde 3-phosphate. Sedoheptulose 7-phosphate + D-Glyceraldehyde 3-phosphate <=> D-Ribose 5-phosphate + D-Xylulose 5-phosphate (R01641, EC 2.2.1.1). Catalysed by transketolase: tkt (PFL_5786).
Step 7: Sedoheptulose 7-phosphate + D-Glyceraldehyde 3-phosphate <=> D-Erythrose 4-phosphate + D-Fructose 6-phosphate (R08575, EC 2.2.1.2). Catalysed by transaldolase: tal (PFL_1974).
Step 8: D-Erythrose 4-phosphate + D-Xylulose 5-phosphate <=> D-Fructose 6-phosphate + D-Glyceraldehyde 3-phosphate. D-Fructose 6-phosphate + D-Glyceraldehyde 3-phosphate <=> D-Erythrose 4-phosphate + D-Xylulose 5-phosphate (R01067, EC 2.2.1.1). Catalysed by transketolase: tkt.
Step 9: D-Fructose 6-phosphate <=> alpha-D-Glucose 6-phosphate. alpha-D-Glucose 6-phosphate <=> D-Fructose 6-phosphate (R13199, EC 5.3.1.9). Catalysed by glucose-6-phosphate isomerase: pgi (PFL_5280).
Step 10: alpha-D-Glucose 6-phosphate <=> beta-D-Glucose 6-phosphate (R02739, EC 5.1.3.15, 5.3.1.9). Catalysed by glucose-6-phosphate 1-epimerase: PFL_6122; glucose-6-phosphate isomerase: pgi.

Lysine degradation, bacteria, L-lysine => glutarate => succinate/acetyl-CoA (module M00957, complete in this genome)
Step 1: L-Lysine <=> 5-Aminopentanamide. L-Lysine + Oxygen <=> 5-Aminopentanamide + CO2 + H2O (R00449, EC 1.13.12.2). Catalysed by lysine 2-monooxygenase: PFL_5670.
Step 2: 5-Aminopentanamide <=> 5-Aminopentanoate. 5-Aminopentanamide + H2O <=> 5-Aminopentanoate + Ammonia (R02273, EC 3.5.1.30). Catalysed by 5-aminopentanamidase: PFL_5671.
Step 3: 5-Aminopentanoate <=> 5-Oxopentanoate. 5-Aminopentanoate + 2-Oxoglutarate <=> 5-Oxopentanoate + L-Glutamate (R02274, EC 2.6.1.48). Catalysed by 4-aminobutyrate aminotransferase / (S)-3-amino-2-methylpropionate transaminase / 5-aminovalerate transaminase: PFL_4884; 5-aminovalerate/4-aminobutyrate aminotransferase: gabT (PFL_0186).
Step 4: 5-Oxopentanoate <=> Glutarate. 5-Oxopentanoate + NAD+ + H2O <=> Glutarate + NADH + H+ (R02401, EC 1.2.1.20). Catalysed by succinate-semialdehyde dehydrogenase / glutarate-semialdehyde dehydrogenase: gabD (PFL_0185).
Step 5: Glutarate + 2-Oxoglutarate <=> (S)-2-Hydroxyglutarate + Succinate. Reaction R12216. No gene is listed for this step.
Step 6: (S)-2-Hydroxyglutarate <=> 2-Oxoglutarate. (S)-2-Hydroxyglutarate + Quinone <=> 2-Oxoglutarate + Hydroquinone (R12217, EC 1.1.5.13). Catalysed by (S)-2-hydroxyglutarate dehydrogenase: lhgO (PFL_2432).
Step 7: From the product of step 4: Glutarate <=> Glutaryl-CoA. Glutarate + Succinyl-CoA <=> Glutaryl-CoA + Succinate (R13035, EC 2.8.3.-). Catalysed by glutaryl-CoA transferase: PFL_0118.
Step 8: Glutaryl-CoA <=> Crotonoyl-CoA. Glutaryl-CoA + Electron-transferring flavoprotein <=> Crotonoyl-CoA + Reduced electron-transferring flavoprotein + CO2 (R02488, EC 1.3.8.6). Catalysed by glutaryl-CoA dehydrogenase: gcdH (PFL_0117).
Step 9: Crotonoyl-CoA <=> (S)-3-Hydroxybutanoyl-CoA. (S)-3-Hydroxybutanoyl-CoA <=> Crotonoyl-CoA + H2O (R03026, EC 4.2.1.17). Catalysed by enoyl-CoA hydratase: fadB1x (PFL_3064); 3-hydroxyacyl-CoA dehydrogenase / enoyl-CoA hydratase / 3-hydroxybutyryl-CoA epimerase: PFL_1836; 3-hydroxyacyl-CoA dehydrogenase / enoyl-CoA hydratase / 3-hydroxybutyryl-CoA epimerase / enoyl-CoA isomerase: fadB (PFL_1940).
Step 10: (S)-3-Hydroxybutanoyl-CoA <=> Acetoacetyl-CoA. (S)-3-Hydroxybutanoyl-CoA + NAD+ <=> Acetoacetyl-CoA + NADH + H+ (R01975, EC 1.1.1.35). Catalysed by 3-hydroxyacyl-CoA dehydrogenase / enoyl-CoA hydratase / 3-hydroxybutyryl-CoA epimerase: PFL_1836; 3-hydroxyacyl-CoA dehydrogenase / enoyl-CoA hydratase / 3-hydroxybutyryl-CoA epimerase / enoyl-CoA isomerase: fadB; 3-hydroxyacyl-CoA dehydrogenase: PFL_1479.
Step 11: Acetoacetyl-CoA <=> Acetyl-CoA. 2 Acetyl-CoA <=> CoA + Acetoacetyl-CoA (R00238, EC 2.3.1.16, 2.3.1.9). Catalysed by acetyl-CoA C-acetyltransferase: PFL_0706, PFL_1478, PFL_1835, PFL_2321, PFL_2942, PFL_3066, PFL_3644, PFL_5283; acetyl-CoA acyltransferase: PFL_1478, fadA (PFL_1941), PFL_4330.

Benzoate degradation, benzoate => catechol / methylbenzoate => methylcatechol (module M00551, complete in this genome)
Step 1: Benzoate <=> (1R,6S)-1,6-Dihydroxycyclohexa-2,4-diene-1-carboxylate. Benzoate + NADH + H+ + Oxygen <=> (1R,6S)-1,6-Dihydroxycyclohexa-2,4-diene-1-carboxylate + NAD+ (R05621, EC 1.14.12.10). Catalysed by benzoate/toluate 1,2-dioxygenase subunit alpha: xylX (PFL_3858); benzoate/toluate 1,2-dioxygenase subunit beta: xylY (PFL_3857); benzoate/toluate 1,2-dioxygenase reductase component: xylZ (PFL_3856).
Step 2: (1R,6S)-1,6-Dihydroxycyclohexa-2,4-diene-1-carboxylate <=> Catechol. (1R,6S)-1,6-Dihydroxycyclohexa-2,4-diene-1-carboxylate + NAD+ <=> Catechol + NADH + CO2 + H+ (R00813, EC 1.3.1.25). Catalysed by dihydroxycyclohexadiene carboxylate dehydrogenase: xylL (PFL_3855).
Step 3: New starting compound: Toluate <=> cis-1,2-Dihydroxy-4-methylcyclohexa-3,5-diene-1-carboxylate. Toluate + Oxygen + NADH + H+ <=> cis-1,2-Dihydroxy-4-methylcyclohexa-3,5-diene-1-carboxylate + NAD+ (R05290, EC 1.14.12.-). Catalysed by benzoate/toluate 1,2-dioxygenase subunit alpha: xylX; benzoate/toluate 1,2-dioxygenase subunit beta: xylY; benzoate/toluate 1,2-dioxygenase reductase component: xylZ.
Step 4: cis-1,2-Dihydroxy-4-methylcyclohexa-3,5-diene-1-carboxylate <=> 4-Methylcatechol. cis-1,2-Dihydroxy-4-methylcyclohexa-3,5-diene-1-carboxylate + NAD+ <=> 4-Methylcatechol + CO2 + NADH + H+ (R05292, EC 1.3.1.67). Catalysed by dihydroxycyclohexadiene carboxylate dehydrogenase: xylL.
Step 5: New starting compound: o-Toluate <=> 1,2-Dihydroxy-6-methylcyclohexa-3,5-dienecarboxylate. o-Toluate + Oxygen + NADH + H+ <=> 1,2-Dihydroxy-6-methylcyclohexa-3,5-dienecarboxylate + NAD+ (R05428, EC 1.14.12.-). Catalysed by benzoate/toluate 1,2-dioxygenase subunit alpha: xylX; benzoate/toluate 1,2-dioxygenase subunit beta: xylY; benzoate/toluate 1,2-dioxygenase reductase component: xylZ.
Step 6: 1,2-Dihydroxy-6-methylcyclohexa-3,5-dienecarboxylate <=> 2,3-Dihydroxytoluene. 1,2-Dihydroxy-6-methylcyclohexa-3,5-dienecarboxylate + NAD+ <=> 2,3-Dihydroxytoluene + NADH + CO2 + H+ (R05314, EC 1.3.1.68). Catalysed by dihydroxycyclohexadiene carboxylate dehydrogenase: xylL.
Step 7: New starting compound: m-Methylbenzoate <=> 1,6-Dihydroxy-5-methylcyclohexa-2,4-dienecarboxylate. m-Methylbenzoate + NADH + Oxygen + H+ <=> 1,6-Dihydroxy-5-methylcyclohexa-2,4-dienecarboxylate + NAD+ (R05665, EC 1.14.12.-). Catalysed by benzoate/toluate 1,2-dioxygenase subunit alpha: xylX; benzoate/toluate 1,2-dioxygenase subunit beta: xylY; benzoate/toluate 1,2-dioxygenase reductase component: xylZ.
Step 8: 1,6-Dihydroxy-5-methylcyclohexa-2,4-dienecarboxylate <=> 2,3-Dihydroxytoluene. 1,6-Dihydroxy-5-methylcyclohexa-2,4-dienecarboxylate + NAD+ <=> 2,3-Dihydroxytoluene + CO2 + NADH + H+ (R05309, EC 1.3.1.-). Catalysed by dihydroxycyclohexadiene carboxylate dehydrogenase: xylL.

Methylcitrate cycle (module M00982, complete in this genome)
Step 1: Oxaloacetate + Propanoyl-CoA <=> 2-Methylcitrate. 2-Methylcitrate + CoA <=> Propanoyl-CoA + Oxaloacetate + H2O (R00931, EC 2.3.3.5). Catalysed by 2-methylcitrate synthase: prpC (PFL_1862).
Step 2: 2-Methylcitrate <=> 2-Methyl-trans-aconitate. 2-Methylcitrate <=> 2-Methyl-trans-aconitate + H2O (R11263, EC 4.2.1.117). Catalysed by 2-methylcitrate dehydratase (2-methyl-trans-aconitate forming): acnD (PFL_1863).
Step 3: 2-Methyl-trans-aconitate <=> (Z)-But-2-ene-1,2,3-tricarboxylate (R11264, EC 5.3.3.-). Catalysed by 2-methylaconitate isomerase: prpF (PFL_1864).
- Alternative to steps 2-3: 2-Methylcitrate <=> (Z)-But-2-ene-1,2,3-tricarboxylate. 2-Methylcitrate <=> (Z)-But-2-ene-1,2,3-tricarboxylate + H2O (R04424, EC 4.2.1.79). Catalysed by 2-methylcitrate dehydratase: prpD (PFL_1865).
Step 4: (Z)-But-2-ene-1,2,3-tricarboxylate <=> (2S,3R)-3-Hydroxybutane-1,2,3-tricarboxylate. (2S,3R)-3-Hydroxybutane-1,2,3-tricarboxylate <=> (Z)-But-2-ene-1,2,3-tricarboxylate + H2O (R04425, EC 4.2.1.99). Catalysed by aconitate hydratase 2 / 2-methylisocitrate dehydratase: acnB (PFL_2633); aconitate hydratase A / 2-methylisocitrate dehydratase: acnA (PFL_1929).
Step 5: (2S,3R)-3-Hydroxybutane-1,2,3-tricarboxylate <=> Succinate. (2S,3R)-3-Hydroxybutane-1,2,3-tricarboxylate <=> Pyruvate + Succinate (R00409, EC 4.1.3.30). Catalysed by isocitrate/methylisocitrate lyase: aceA (PFL_3897); methylisocitrate lyase: prpB (PFL_1861).
Step 6: Succinate <=> Fumarate. Quinone + Succinate <=> Hydroquinone + Fumarate (R02164, EC 1.3.5.1). Catalysed by succinate dehydrogenase flavoprotein subunit: sdhA (PFL_1716); succinate dehydrogenase iron-sulfur subunit: sdhB (PFL_1717); succinate dehydrogenase cytochrome b subunit: sdhC (PFL_1714); succinate dehydrogenase membrane anchor subunit: sdhD (PFL_1715).
Step 7: Fumarate <=> (S)-Malate. (S)-Malate <=> Fumarate + H2O (R01082, EC 4.2.1.2). Catalysed by fumarate hydratase, class I: PFL_4801; fumarate hydratase, class II: fumC_1 (PFL_0907), fumC_2 (PFL_2140), fumC_3 (PFL_4328).
Step 8: (S)-Malate <=> Oxaloacetate. (S)-Malate + Quinone <=> Oxaloacetate + Hydroquinone (R00361, EC 1.1.5.4). Catalysed by malate dehydrogenase (quinone): mqo_1 (PFL_2427), mqo_2 (PFL_5134).

Homoprotocatechuate degradation, homoprotocatechuate => 2-oxohept-3-enedioate (module M00533, complete in this genome)
Step 1: 3,4-Dihydroxyphenylacetate <=> 2-Hydroxy-5-carboxymethylmuconate semialdehyde. 3,4-Dihydroxyphenylacetate + Oxygen <=> 2-Hydroxy-5-carboxymethylmuconate semialdehyde (R03303, EC 1.13.11.15). Catalysed by 3,4-dihydroxyphenylacetate 2,3-dioxygenase: hpaD (PFL_3373).
Step 2: 2-Hydroxy-5-carboxymethylmuconate semialdehyde <=> 5-Carboxymethyl-2-hydroxymuconate. 2-Hydroxy-5-carboxymethylmuconate semialdehyde + NAD+ + H2O <=> 5-Carboxymethyl-2-hydroxymuconate + NADH + H+ (R04418, EC 1.2.1.60). Catalysed by 5-carboxymethyl-2-hydroxymuconic-semialdehyde dehydrogenase: hpaE (PFL_3372).
Step 3: 5-Carboxymethyl-2-hydroxymuconate <=> 5-Carboxy-2-oxohept-3-enedioate (R04379, EC 5.3.3.10). Catalysed by 5-carboxymethyl-2-hydroxymuconate isomerase: hpcD_1 (PFL_1486), hpcD_2 (PFL_3374).
Step 4: 5-Carboxy-2-oxohept-3-enedioate <=> 2-Hydroxyhepta-2,4-dienedioate. 5-Carboxy-2-oxohept-3-enedioate <=> 2-Hydroxyhepta-2,4-dienedioate + CO2 (R04380, EC 4.1.1.68). Catalysed by 5-oxopent-3-ene-1,2,5-tricarboxylate decarboxylase / 2-hydroxyhepta-2,4-diene-1,7-dioate isomerase: hpaG_1 (PFL_3370), hpaG_2 (PFL_3371).
Step 5: 2-Hydroxyhepta-2,4-dienedioate <=> 2-Oxohept-3-enedioate. 2-Oxohept-3-enedioate <=> 2-Hydroxyhepta-2,4-dienedioate (R04134, EC 5.3.3.-). Catalysed by 5-oxopent-3-ene-1,2,5-tricarboxylate decarboxylase / 2-hydroxyhepta-2,4-diene-1,7-dioate isomerase: hpaG_1, hpaG_2.

Entner-Doudoroff pathway, glucose-6P => glyceraldehyde-3P + pyruvate (module M00008, complete in this genome)
Step 1: beta-D-Glucose 6-phosphate <=> D-Glucono-1,5-lactone 6-phosphate. Reaction R02736 (zwf_1, zwf_2), as in step 1 of module M00004.
Step 2: D-Glucono-1,5-lactone 6-phosphate <=> 6-Phospho-D-gluconate. Reaction R02035 (pgl, PFL_3276), as in step 2 of module M00004.
Step 3: 6-Phospho-D-gluconate <=> 2-Dehydro-3-deoxy-6-phospho-D-gluconate. 6-Phospho-D-gluconate <=> 2-Dehydro-3-deoxy-6-phospho-D-gluconate + H2O (R02036, EC 4.2.1.12). Catalysed by phosphogluconate dehydratase: edd (PFL_4622).
Step 4: 2-Dehydro-3-deoxy-6-phospho-D-gluconate <=> D-Glyceraldehyde 3-phosphate + Pyruvate (R05605, EC 4.1.2.14). Catalysed by 2-dehydro-3-deoxyphosphogluconate aldolase / (4S)-4-hydroxy-2-oxoglutarate aldolase: eda (PFL_4608).

Assimilatory sulfate reduction, sulfate => H2S (module M00176, complete in this genome)
Step 1: Sulfate <=> Adenylyl sulfate. ATP + Sulfate <=> Diphosphate + Adenylyl sulfate (R00529, EC 2.7.7.4). Catalysed by bifunctional enzyme CysN/CysC: cysN (PFL_0936), cysNC (PFL_5482); sulfate adenylyltransferase subunit 2: cysD (PFL_0935), cysD (PFL_5480).
Step 2: Adenylyl sulfate <=> 3'-Phosphoadenylyl sulfate. ATP + Adenylyl sulfate <=> ADP + 3'-Phosphoadenylyl sulfate (R00509, EC 2.7.1.25). Catalysed by adenylylsulfate kinase: cysC (PFL_0529); bifunctional enzyme CysN/CysC: cysN, cysNC.
Step 3: 3'-Phosphoadenylyl sulfate <=> Sulfite. Thioredoxin + 3'-Phosphoadenylyl sulfate <=> Thioredoxin disulfide + Sulfite + Adenosine 3',5'-bisphosphate (R02021, EC 1.8.4.8). Catalysed by phosphoadenosine phosphosulfate reductase: PFL_1854.
Step 4: Sulfite <=> Hydrogen sulfide. Hydrogen sulfide + 3 NADP+ + 3 H2O <=> Sulfite + 3 NADPH + 3 H+ (R00858, EC 1.8.1.2). Catalysed by sulfite reductase (NADPH) flavoprotein alpha-component: PFL_0863; sulfite reductase (NADPH) hemoprotein beta-component: cysI_1 (PFL_2835), cysI_2 (PFL_3665).

Catechol ortho-cleavage, catechol => 3-oxoadipate (module M00568, complete in this genome)
Step 1: Catechol <=> cis,cis-Muconate. Catechol + Oxygen <=> cis,cis-Muconate (R00817, EC 1.13.11.1). Catalysed by catechol 1,2-dioxygenase: catA (PFL_3860).
Step 2: cis,cis-Muconate <=> (S)-5-Oxo-2,5-dihydrofuran-2-acetate (R06989, EC 5.5.1.1). Catalysed by muconate cycloisomerase: catB (PFL_3862).
Step 3: (S)-5-Oxo-2,5-dihydrofuran-2-acetate <=> 2-Oxo-2,3-dihydrofuran-5-acetate (R06990, EC 5.3.3.4). Catalysed by muconolactone D-isomerase: catC (PFL_3861).
Step 4: 2-Oxo-2,3-dihydrofuran-5-acetate <=> 3-Oxoadipate. 2-Oxo-2,3-dihydrofuran-5-acetate + H2O <=> 3-Oxoadipate (R02991, EC 3.1.1.24). Catalysed by 3-oxoadipate enol-lactonase: pcaD (PFL_1324), PFL_1543.

Anthranilate degradation, anthranilate => catechol (module M00637, complete in this genome)
Step 1: Anthranilate <=> Catechol. Anthranilate + Oxygen + NADH + H+ <=> Catechol + Ammonia + CO2 + NAD+ (R00823, EC 1.14.12.1). Catalysed by anthranilate 1,2-dioxygenase (deaminating, decarboxylating) large subunit: antA (PFL_0759); anthranilate 1,2-dioxygenase (deaminating, decarboxylating) small subunit: antB (PFL_0758); anthranilate 1,2-dioxygenase reductase component: antC (PFL_0757). Alternatively: Anthranilate + Oxygen + NADPH + H+ <=> Catechol + Ammonia + CO2 + NADP+ (R00825, EC 1.14.12.1). Catalysed by anthranilate 1,2-dioxygenase (deaminating, decarboxylating) large subunit: antA; anthranilate 1,2-dioxygenase (deaminating, decarboxylating) small subunit: antB; anthranilate 1,2-dioxygenase reductase component: antC.

Reductive pentose phosphate cycle (Calvin cycle) (module M00165, partly present)
Step 1: CO2 + D-Ribulose 1,5-bisphosphate <=> 3-Phospho-D-glycerate. Reaction R00024. No gene is listed for this step.
Step 2: 3-Phospho-D-glycerate <=> 3-Phospho-D-glyceroyl phosphate. ATP + 3-Phospho-D-glycerate <=> ADP + 3-Phospho-D-glyceroyl phosphate (R01512, EC 2.7.2.3). Catalysed by phosphoglycerate kinase: pgk (PFL_5784).
Step 3: 3-Phospho-D-glyceroyl phosphate <=> D-Glyceraldehyde 3-phosphate. D-Glyceraldehyde 3-phosphate + Orthophosphate + NAD+ <=> 3-Phospho-D-glyceroyl phosphate + NADH + H+ (R01061, EC 1.2.1.12). Catalysed by glyceraldehyde 3-phosphate dehydrogenase (phosphorylating): gap_1 (PFL_1955), gap_2 (PFL_4623).
Step 4: D-Glyceraldehyde 3-phosphate <=> Glycerone phosphate (R01015, EC 5.3.1.1). Catalysed by triosephosphate isomerase (TIM): tpiA (PFL_0839).
Step 5: D-Glyceraldehyde 3-phosphate + Glycerone phosphate <=> D-Fructose 1,6-bisphosphate. D-Fructose 1,6-bisphosphate <=> Glycerone phosphate + D-Glyceraldehyde 3-phosphate (R01068, EC 4.1.2.13). Catalysed by fructose-bisphosphate aldolase, class II: fba (PFL_5781).
Step 6: D-Fructose 1,6-bisphosphate <=> D-Fructose 6-phosphate. D-Fructose 1,6-bisphosphate + H2O <=> D-Fructose 6-phosphate + Orthophosphate (R00762, EC 3.1.3.11). Catalysed by fructose-1,6-bisphosphatase I: fbp (PFL_0393).
Step 7: D-Fructose 6-phosphate + D-Glyceraldehyde 3-phosphate <=> D-Erythrose 4-phosphate + D-Xylulose 5-phosphate. Reaction R01067 (tkt), as in step 8 of module M00004.
Step 8: D-Erythrose 4-phosphate + Glycerone phosphate <=> Sedoheptulose 1,7-bisphosphate. Sedoheptulose 1,7-bisphosphate <=> Glycerone phosphate + D-Erythrose 4-phosphate (R01829, EC 4.1.2.13). Catalysed by fructose-bisphosphate aldolase, class II: fba.
Step 9: From the product of step 7: D-Erythrose 4-phosphate + D-Fructose 6-phosphate <=> Sedoheptulose 7-phosphate + D-Glyceraldehyde 3-phosphate. Reaction R08575 (tal), as in step 7 of module M00004.
Step 10: From the product of step 8: Sedoheptulose 1,7-bisphosphate <=> Sedoheptulose 7-phosphate. Reaction R01845. No gene is listed for this step.
Step 11: Sedoheptulose 7-phosphate + D-Glyceraldehyde 3-phosphate <=> D-Ribose 5-phosphate + D-Xylulose 5-phosphate. Reaction R01641 (tkt), as in step 6 of module M00004.
Step 12: D-Ribose 5-phosphate <=> D-Ribulose 5-phosphate. Reaction R01056 (rpiA), as in step 5 of module M00004.
Step 13: From the product of step 11: D-Xylulose 5-phosphate <=> D-Ribulose 5-phosphate. Reaction R01529 (rpe), as in step 4 of module M00004.
Step 14: D-Ribulose 5-phosphate <=> D-Ribulose 1,5-bisphosphate. Reaction R01523. No gene is listed for this step.

Reductive citrate cycle (Arnon-Buchanan cycle) (module M00173, partly present)
Step 1: Acetyl-CoA <=> Pyruvate. Reaction R01196 or R10866. No gene is listed for this step.
Step 2: Pyruvate <=> Phosphoenolpyruvate. ATP + Pyruvate + H2O <=> AMP + Phosphoenolpyruvate + Orthophosphate (R00199, EC 2.7.9.2). Catalysed by pyruvate, water dikinase: ppsA (PFL_1869).
Step 3: Phosphoenolpyruvate <=> Oxaloacetate. Orthophosphate + Oxaloacetate <=> H2O + Phosphoenolpyruvate + CO2 (R00345, EC 4.1.1.31). Catalysed by phosphoenolpyruvate carboxylase: ppc (PFL_1147).
- Alternative to steps 2-3: Pyruvate <=> Oxaloacetate. ATP + Pyruvate + HCO3- <=> ADP + Orthophosphate + Oxaloacetate (R00344, EC 6.4.1.1). Catalysed by pyruvate carboxylase subunit A: accC_1 (PFL_6158); pyruvate carboxylase subunit B: oadA (PFL_6157).
Step 4: Oxaloacetate <=> (S)-Malate. Reaction R00342. No gene is listed for this step.
Step 5: (S)-Malate <=> Fumarate. Reaction R01082 (PFL_4801, fumC_1, fumC_2, fumC_3), as in step 7 of module M00982.
Step 6: Fumarate <=> Succinate. Reaction R02164 (sdhA, sdhB, sdhC, sdhD), as in step 6 of module M00982.
Step 7: Succinate <=> Succinyl-CoA. ATP + Succinate + CoA <=> ADP + Orthophosphate + Succinyl-CoA (R00405, EC 6.2.1.5). Catalysed by succinyl-CoA synthetase alpha subunit: sucD (PFL_1722); succinyl-CoA synthetase beta subunit: sucC (PFL_1721).
Step 8: Succinyl-CoA <=> 2-Oxoglutarate. Reaction R01197. No gene is listed for this step.
Step 9: 2-Oxoglutarate <=> Isocitrate. Isocitrate + NADP+ <=> 2-Oxoglutarate + CO2 + NADPH + H+ (R00267, EC 1.1.1.42). Catalysed by isocitrate dehydrogenase: icd_1 (PFL_3888), icd_2 (PFL_3889).
Step 10: Isocitrate <=> cis-Aconitate. Isocitrate <=> cis-Aconitate + H2O (R01900, EC 4.2.1.3). Catalysed by aconitate hydratase: acnA; aconitate hydratase 2 / 2-methylisocitrate dehydratase: acnB.
Step 11: cis-Aconitate <=> Citrate. Citrate <=> cis-Aconitate + H2O (R01325, EC 4.2.1.3). Catalysed by aconitate hydratase: acnA; aconitate hydratase 2 / 2-methylisocitrate dehydratase: acnB.
Step 12: Citrate <=> (3S)-Citryl-CoA. Reaction R01322. No gene is listed for this step.
Step 13: (3S)-Citryl-CoA <=> Oxaloacetate + Acetyl-CoA. Reaction R00354. No gene is listed for this step.

Phenylacetate degradation, phenylaxetate => acetyl-CoA/succinyl-CoA (module M00878, partly present)
Step 1: Phenylacetic acid <=> Phenylacetyl-CoA. ATP + Phenylacetic acid + CoA <=> AMP + Diphosphate + Phenylacetyl-CoA (R02539, EC 6.2.1.30). Catalysed by phenylacetate-CoA ligase: paaF (PFL_3132).
Step 2: Phenylacetyl-CoA <=> 2-(1,2-Epoxy-1,2-dihydrophenyl)acetyl-CoA. Phenylacetyl-CoA + Oxygen + NADPH + H+ <=> 2-(1,2-Epoxy-1,2-dihydrophenyl)acetyl-CoA + H2O + NADP+ (R09838, EC 1.14.13.149). Catalysed by ring-1,2-phenylacetyl-CoA epoxidase subunit PaaA: paaG (PFL_3133); ring-1,2-phenylacetyl-CoA epoxidase subunit PaaB: paaH (PFL_3134); ring-1,2-phenylacetyl-CoA epoxidase subunit PaaC: paaI (PFL_3135); ring-1,2-phenylacetyl-CoA epoxidase subunit PaaD: paaJ (PFL_3136); ring-1,2-phenylacetyl-CoA epoxidase subunit PaaE: paaK (PFL_3137).
Step 3: 2-(1,2-Epoxy-1,2-dihydrophenyl)acetyl-CoA <=> 2-Oxepin-2(3H)-ylideneacetyl-CoA (R09837, EC 5.3.3.18). Catalysed by 2-(1,2-epoxy-1,2-dihydrophenyl)acetyl-CoA isomerase: PFL_2711, paaB (PFL_3130).
Step 4: 2-Oxepin-2(3H)-ylideneacetyl-CoA <=> 3-Oxo-5,6-dehydrosuberyl-CoA semialdehyde. 2-Oxepin-2(3H)-ylideneacetyl-CoA + H2O <=> 3-Oxo-5,6-dehydrosuberyl-CoA semialdehyde (R09836, EC 3.3.2.12). Catalysed by oxepin-CoA hydrolase / 3-oxo-5,6-dehydrosuberyl-CoA semialdehyde dehydrogenase: paaN (PFL_3140).
Step 5: 3-Oxo-5,6-dehydrosuberyl-CoA semialdehyde <=> 3-Oxo-5,6-dehydrosuberyl-CoA. 3-Oxo-5,6-dehydrosuberyl-CoA semialdehyde + NADP+ + H2O <=> 3-Oxo-5,6-dehydrosuberyl-CoA + NADPH + H+ (R09820, EC 1.2.1.91). Catalysed by oxepin-CoA hydrolase / 3-oxo-5,6-dehydrosuberyl-CoA semialdehyde dehydrogenase: paaN.
Step 6: 3-Oxo-5,6-dehydrosuberyl-CoA <=> 5-Carboxy-2-pentenoyl-CoA. 3-Oxo-5,6-dehydrosuberyl-CoA + CoA <=> 5-Carboxy-2-pentenoyl-CoA + Acetyl-CoA (R09839, EC 2.3.1.223). Catalysed by 2-(1,2-epoxy-1,2-dihydrophenyl)acetyl-CoA isomerase: PFL_2711, paaB.
Step 7: 5-Carboxy-2-pentenoyl-CoA <=> (3S)-3-Hydroxyadipyl-CoA. 5-Carboxy-2-pentenoyl-CoA + H2O <=> (3S)-3-Hydroxyadipyl-CoA (R06942, EC 4.2.1.17). Catalysed by enoyl-CoA hydratase: fadB1x; 3-hydroxyacyl-CoA dehydrogenase / enoyl-CoA hydratase / 3-hydroxybutyryl-CoA epimerase: PFL_1836; 3-hydroxyacyl-CoA dehydrogenase / enoyl-CoA hydratase / 3-hydroxybutyryl-CoA epimerase / enoyl-CoA isomerase: fadB.
Step 8: (3S)-3-Hydroxyadipyl-CoA <=> 3-Oxoadipyl-CoA. (3S)-3-Hydroxyadipyl-CoA + NAD+ <=> 3-Oxoadipyl-CoA + NADH + H+ (R06941, EC 1.1.1.157, 1.1.1.35). Catalysed by 3-hydroxybutyryl-CoA dehydrogenase: PFL_2166; 3-hydroxyacyl-CoA dehydrogenase / enoyl-CoA hydratase / 3-hydroxybutyryl-CoA epimerase: PFL_1836; 3-hydroxyacyl-CoA dehydrogenase / enoyl-CoA hydratase / 3-hydroxybutyryl-CoA epimerase / enoyl-CoA isomerase: fadB.
Step 9: 3-Oxoadipyl-CoA <=> Succinyl-CoA. Succinyl-CoA + Acetyl-CoA <=> CoA + 3-Oxoadipyl-CoA (R00829, EC 2.3.1.16, 2.3.1.174). Catalysed by acetyl-CoA acyltransferase: PFL_1478, fadA, PFL_4330; 3-oxoadipyl-CoA thiolase: pcaF (PFL_1319).

Lysine degradation, bacteria, L-lysine => D-lysine => succinate (module M00960, partly present)
Step 1: L-Lysine <=> D-Lysine (R00460, EC 5.1.1.10). Catalysed by amino-acid racemase: PFL_2830.
Step 2: D-Lysine <=> 6-Amino-2-oxohexanoate (R13034). Catalysed by D-lysine oxidase: PFL_2195.
Step 3: 6-Amino-2-oxohexanoate => Delta1-Piperideine-2-carboxylate. 6-Amino-2-oxohexanoate <=> Delta1-Piperideine-2-carboxylate + H2O (R04175). Non-enzymatic.
Step 4: Delta1-Piperideine-2-carboxylate <=> L-Pipecolate. L-Pipecolate + NADP+ <=> Delta1-Piperideine-2-carboxylate + NADPH + H+ (R02203, EC 1.5.1.21). Catalysed by delta1-piperideine-2-carboxylate reductase: PFL_1416, PFL_2200, PFL_2905.
Step 5: L-Pipecolate <=> (S)-2,3,4,5-Tetrahydropyridine-2-carboxylate. (S)-2,3,4,5-Tetrahydropyridine-2-carboxylate <=> L-Pipecolate (R08414). Catalysed by L-pipecolate oxidase: PFL_0597.
Step 6: (S)-2,3,4,5-Tetrahydropyridine-2-carboxylate => L-2-Aminoadipate 6-semialdehyde. Reaction R02317. No gene is listed for this step.
Step 7: L-2-Aminoadipate 6-semialdehyde <=> L-2-Aminoadipate (R13037). Catalysed by L-aminoadipate-semialdehyde dehydrogenase: pcd (PFL_0596).
Step 8: L-2-Aminoadipate <=> 2-Oxoadipate. L-2-Aminoadipate + 2-Oxoglutarate <=> 2-Oxoadipate + L-Glutamate (R01939, EC 2.6.1.39). Catalysed by 2-aminoadipate transaminase: PFL_5009.
Step 9: 2-Oxoadipate <=> (R)-2-Hydroxyglutarate. 2-Oxoadipate + Oxygen <=> (R)-2-Hydroxyglutarate + CO2 (R13011, EC 1.13.11.93). Catalysed by 2-oxoadipate dioxygenase/decarboxylase: PFL_2235.
Step 10: (R)-2-Hydroxyglutarate <=> 2-Oxoglutarate (R13036, EC 1.1.-.-). Catalysed by (R)-2-hydroxyglutarate dehydrogenase: PFL_3558.
Step 11: 2-Oxoglutarate <=> Succinate. Reaction R12216. No gene is listed for this step.

Formaldehyde assimilation, serine pathway (module M00346, partly present)
Step 1: Glycine <=> L-Serine. 5,10-Methylenetetrahydrofolate + Glycine + H2O <=> Tetrahydrofolate + L-Serine (R00945, EC 2.1.2.1). Catalysed by glycine hydroxymethyltransferase: glyA_1 (PFL_5028), glyA_2 (PFL_5346), glyA_3 (PFL_5729).
Step 2: L-Serine <=> Hydroxypyruvate. Reaction R00588. No gene is listed for this step.
Step 3: Hydroxypyruvate <=> D-Glycerate. D-Glycerate + NAD+ <=> Hydroxypyruvate + NADH + H+ (R01388, EC 1.1.1.29, 1.1.1.81). Catalysed by glycerate dehydrogenase: hprA (PFL_5121); glyoxylate/hydroxypyruvate/2-ketogluconate reductase: ghrB2 (PFL_1001).
Step 4: D-Glycerate <=> 2-Phospho-D-glycerate. D-Glycerate + ATP <=> 2-Phospho-D-glycerate + ADP (R08572, EC 2.7.1.165). Catalysed by glycerate 2-kinase: glxK (PFL_3378); glycerate 2-kinase: ttuD (PFL_1698).
Step 5: 2-Phospho-D-glycerate <=> Phosphoenolpyruvate. 2-Phospho-D-glycerate <=> Phosphoenolpyruvate + H2O (R00658, EC 4.2.1.11). Catalysed by enolase 1/2/3: eno (PFL_1196).
Step 6: Phosphoenolpyruvate <=> Oxaloacetate. Reaction R00345 (ppc), as in step 3 of module M00173.
